Cardiolipin Biosynthesis CL(20:5(5Z,8Z,11Z,14Z,17Z)/22:6(4Z,7Z,10Z,13Z,16Z,19Z)/14:0/18:4(6Z,9Z,12Z,15Z)) (SMP0343973)

Organism: Mus musculus
Category: Metabolite Pathway / Metabolic

Description
Cardiolipin (CL) is an important component of the inner mitochondrial membrane where it constitutes about 20% of the total lipid composition. It is essential for the optimal function of numerous enzymes that are involved in mitochondrial energy metabolism (Wikipedia). Cardiolipin biosynthesis occurs mainly in the mitochondria, but there also exists an alternative synthesis route for CDP-diacylglycerol that takes place in the endoplasmic reticulum. This second route may supplement this pathway. All membrane-localized enzymes are coloured dark green in the image. First, dihydroxyacetone phosphate (or glycerone phosphate) from glycolysis is used by the cytosolic enzyme glycerol-3-phosphate dehydrogenase [NAD(+)] to synthesize sn-glycerol 3-phosphate. Second, the mitochondrial outer membrane enzyme glycerol-3-phosphate acyltransferase esterifies an acyl-group to the sn-1 position of sn-glycerol 3-phosphate to form 1-acyl-sn-glycerol 3-phosphate (lysophosphatidic acid or LPA). Third, the enzyme 1-acyl-sn-glycerol-3-phosphate acyltransferase converts LPA into phosphatidic acid (PA or 1,2-diacyl-sn-glycerol 3-phosphate) by esterifying an acyl-group to the sn-2 position of the glycerol backbone. PA is then transferred to the inner mitochondrial membrane to continue cardiolipin synthesis. Fourth, magnesium-dependent phosphatidate cytidylyltransferase catalyzes the conversion of PA into CDP-diacylglycerol. Fifth, CDP-diacylglycerol--glycerol-3-phosphate 3-phosphatidyltransferase synthesizes phosphatidylglycerophosphate (PGP). Sixth, phosphatidylglycerophosphatase and protein-tyrosine phosphatase dephosphorylates PGP to form phosphatidylglycerol (PG). Last, cardiolipin synthase catalyzes the synthesis of cardiolipin by transferring a phosphatidyl group from a second CDP-diacylglycerol to PG. It requires a divalent metal cation cofactor.

Reactions among these elements
1. Dihydroxyacetone phosphate + NADH => Glycerol 3-phosphate + NAD; catalyst: Glycerol-3-phosphate dehydrogenase [NAD(+)], cytoplasmic (Gpd1)
2. Eicosapentaenoyl-CoA + Glycerol 3-phosphate => Coenzyme A + LysoPA(20:5(5Z,8Z,11Z,14Z,17Z)/0:0); catalyst: Glycerol-3-phosphate acyltransferase (Gpam)
3. LysoPA(20:5(5Z,8Z,11Z,14Z,17Z)/0:0) + Docosahexaenoyl-CoA => Coenzyme A + PA(20:5(5Z,8Z,11Z,14Z,17Z)/22:6(4Z,7Z,10Z,13Z,16Z,19Z)); catalyst: 1-Acyl-sn-glycerol-3-phosphate acyltransferase epsilon

Proteins
Glycerol-3-phosphate dehydrogenase [NAD(+)], cytoplasmic (Gpd1, P13707); Glycerol-3-phosphate dehydrogenase [NAD(+)], cytoplasmic (Gpd1, Q5DTS5); 1-Acyl-sn-glycerol-3-phosphate acyltransferase epsilon (Agpat5, Q9D1E8); 1-acyl-sn-glycerol-3-phosphate acyltransferase epsilon (Agpat5, Q8CGN6); Phosphatidate cytidylyltransferase 2 (Cds2, Q99L43); Phosphatidate cytidylyltransferase 2 (Cds2, Q6NSU1); CDP-diacylglycerol--glycerol-3-phosphate 3-phosphatidyltransferase, mitochondrial (Pgs1, Q8BHF7); CDP-diacylglycerol--glycerol-3-phosphate 3-phosphatidyltransferase, mitochondrial (Pgs1, Q8R4R7); Phosphatidylglycerophosphatase and protein-tyrosine phosphatase 1 (Ptpmt1, Q66GT5); Phosphatidylglycerophosphatase and protein-tyrosine phosphatase 1 (Ptpmt1, Q9D622); Glycerol-3-phosphate acyltransferase; Cardiolipin synthase

Genes in the diagram
Gpam, Crls1

Metabolites
Coenzyme A; Cytidine monophosphate; Cytidine triphosphate; Dihydroxyacetone phosphate; Docosahexaenoyl-CoA; Eicosapentaenoyl-CoA; Glycerol 3-phosphate; Hydrogen Ion; LysoPA(20:5(5Z,8Z,11Z,14Z,17Z)/0:0); NAD; NADH; PA(20:5(5Z,8Z,11Z,14Z,17Z)/22:6(4Z,7Z,10Z,13Z,16Z,19Z)); PG(16:0/16:0); Phosphate; Pyrophosphate; Water

References
PMID 3027100, PMID 3755721, PMID 3015943, PMID 1721057, PMID 16682971, PMID 16141072